TBepimetabat4163Balanced (celawson87/reverseEcology): Succinate dehydrogenase
Organism: an organism or community that the file does not name
4 reactions and 3 genes.

reaction | equation | compartment | EC | gene rule | PMID
cytochrome oxidase bd (menaquinol-8: 2 protons) | 2 H+ [cytoplasm] + Menaquinol 8 [cytoplasm] + 0.5 O2 [cytoplasm] => H2O [cytoplasm] + Menaquinone 8 [cytoplasm] + 2 H+ [extracellular] | several | - | kb|g.236066.CDS.350 or kb|g.236066.CDS.351 | -
succinate dehyrdogenase | Ubiquinone-8 + FADH2 => Ubiquinol-8 + FAD | cytoplasm | - | unknown gene and kb|g.236066.CDS.336 | -
cytochrome oxidase bo3 (ubiquinol-8: 2.5 protons) | 2.5 H+ [cytoplasm] + 0.5 O2 [cytoplasm] + Ubiquinol-8 [cytoplasm] => H2O [cytoplasm] + 2.5 H+ [extracellular] + Ubiquinone-8 [cytoplasm] | several | - | unknown genes and (kb|g.236066.CDS.350 or kb|g.236066.CDS.351) and unknown genes | -
Succinate:(acceptor) oxidoreductase | Succinate + FAD => Fumarate + FADH2 | cytoplasm | 1.3.99.1 | unknown genes and kb|g.236066.CDS.336 | -

Genes: kb|g.236066.CDS.350, kb|g.236066.CDS.351, kb|g.236066.CDS.336